One subsystem of The Consensus Genome-Scale Metabolic Model of Yeast (SysBioChalmers/overflow), a genome-scale metabolic model of Saccharomyces cerevisiae S288C: 695 reactions and 30 genes (part 2 of 8).

79. diacylglycerol acyltransferase (1-18:0, 2-16:1, 3-16:0), ER membrane, EC 2.3.1.20, 2.3.1.22, 2.3.1.26
   0.0019912 prot_P53629 [cytoplasm] + palmitoyl-CoA [endoplasmic reticulum membrane] + diglyceride (1-18:0, 2-16:1) [endoplasmic reticulum membrane] → CoA [endoplasmic reticulum membrane] + triglyceride (1-18:0, 2-16:1, 3-16:0) [endoplasmic reticulum membrane]
   Genes: ARE2
   Evidence: PMID 22345606

80. diacylglycerol acyltransferase (1-18:0, 2-16:1, 3-16:0), ER membrane, EC 2.3.1.20, 2.3.1.22, 2.3.1.26
   14.4055 prot_Q08650 [cytoplasm] + palmitoyl-CoA [endoplasmic reticulum membrane] + diglyceride (1-18:0, 2-16:1) [endoplasmic reticulum membrane] → CoA [endoplasmic reticulum membrane] + triglyceride (1-18:0, 2-16:1, 3-16:0) [endoplasmic reticulum membrane]
   Genes: DGA1
   Evidence: PMID 22345606

81. diacylglycerol acyltransferase (1-18:0, 2-16:1, 3-16:1), ER membrane, EC 2.3.1.20, 2.3.1.22, 2.3.1.26
   0.00192637 prot_P25628 [cytoplasm] + palmitoleoyl-CoA(4-) [endoplasmic reticulum membrane] + diglyceride (1-18:0, 2-16:1) [endoplasmic reticulum membrane] → CoA [endoplasmic reticulum membrane] + triglyceride (1-18:0, 2-16:1, 3-16:1) [endoplasmic reticulum membrane]
   Genes: ARE1
   Evidence: PMID 22345606

82. PE (1-16:0, 2-16:1) diacylglycerol (1-18:0, 2-16:1) acyltransferase, ER membrane (reversible), EC 2.3.1.158
   6048.08 prot_P40345 [cytoplasm] + triglyceride (1-18:0, 2-16:1, 3-16:1) [endoplasmic reticulum membrane] + 1-acylglycerophosphoethanolamine (16:0) [endoplasmic reticulum membrane] → diglyceride (1-18:0, 2-16:1) [endoplasmic reticulum membrane] + phosphatidylethanolamine (1-16:0, 2-16:1) [endoplasmic reticulum membrane]
   Genes: LRO1
   Evidence: PMID 22345606

83. diacylglycerol acyltransferase (1-18:0, 2-16:1, 3-16:1), ER membrane, EC 2.3.1.20, 2.3.1.22, 2.3.1.26
   0.0019912 prot_P53629 [cytoplasm] + palmitoleoyl-CoA(4-) [endoplasmic reticulum membrane] + diglyceride (1-18:0, 2-16:1) [endoplasmic reticulum membrane] → CoA [endoplasmic reticulum membrane] + triglyceride (1-18:0, 2-16:1, 3-16:1) [endoplasmic reticulum membrane]
   Genes: ARE2
   Evidence: PMID 22345606

84. PE (1-16:1, 2-16:1) diacylglycerol (1-18:0, 2-16:1) acyltransferase, ER membrane (reversible), EC 2.3.1.158
   6048.08 prot_P40345 [cytoplasm] + triglyceride (1-18:0, 2-16:1, 3-16:1) [endoplasmic reticulum membrane] + 1-acylglycerophosphoethanolamine (16:1) [endoplasmic reticulum membrane] → diglyceride (1-18:0, 2-16:1) [endoplasmic reticulum membrane] + phosphatidylethanolamine (1-16:1, 2-16:1) [endoplasmic reticulum membrane]
   Genes: LRO1
   Evidence: PMID 22345606

85. diacylglycerol acyltransferase (1-18:0, 2-16:1, 3-16:1), ER membrane, EC 2.3.1.20, 2.3.1.22, 2.3.1.26
   14.4055 prot_Q08650 [cytoplasm] + palmitoleoyl-CoA(4-) [endoplasmic reticulum membrane] + diglyceride (1-18:0, 2-16:1) [endoplasmic reticulum membrane] → CoA [endoplasmic reticulum membrane] + triglyceride (1-18:0, 2-16:1, 3-16:1) [endoplasmic reticulum membrane]
   Genes: DGA1
   Evidence: PMID 22345606

86. PE (1-18:0, 2-16:1) diacylglycerol (1-18:0, 2-16:1) acyltransferase, ER membrane (reversible), EC 2.3.1.158
   6048.08 prot_P40345 [cytoplasm] + triglyceride (1-18:0, 2-16:1, 3-16:1) [endoplasmic reticulum membrane] + 1-acylglycerophosphoethanolamine (18:0) [endoplasmic reticulum membrane] → diglyceride (1-18:0, 2-16:1) [endoplasmic reticulum membrane] + phosphatidylethanolamine (1-18:0, 2-16:1) [endoplasmic reticulum membrane]
   Genes: LRO1
   Evidence: PMID 22345606

87. diacylglycerol acyltransferase (1-18:0, 2-16:1, 3-18:0), ER membrane, EC 2.3.1.20, 2.3.1.22, 2.3.1.26
   0.00192637 prot_P25628 [cytoplasm] + stearoyl-CoA [endoplasmic reticulum membrane] + diglyceride (1-18:0, 2-16:1) [endoplasmic reticulum membrane] → CoA [endoplasmic reticulum membrane] + triglyceride (1-18:0, 2-16:1, 3-18:0) [endoplasmic reticulum membrane]
   Genes: ARE1
   Evidence: PMID 22345606

88. diacylglycerol acyltransferase (1-18:0, 2-16:1, 3-18:0), ER membrane, EC 2.3.1.20, 2.3.1.22, 2.3.1.26
   0.0019912 prot_P53629 [cytoplasm] + stearoyl-CoA [endoplasmic reticulum membrane] + diglyceride (1-18:0, 2-16:1) [endoplasmic reticulum membrane] → CoA [endoplasmic reticulum membrane] + triglyceride (1-18:0, 2-16:1, 3-18:0) [endoplasmic reticulum membrane]
   Genes: ARE2
   Evidence: PMID 22345606

89. diacylglycerol acyltransferase (1-18:0, 2-16:1, 3-18:0), ER membrane, EC 2.3.1.20, 2.3.1.22, 2.3.1.26
   14.4055 prot_Q08650 [cytoplasm] + stearoyl-CoA [endoplasmic reticulum membrane] + diglyceride (1-18:0, 2-16:1) [endoplasmic reticulum membrane] → CoA [endoplasmic reticulum membrane] + triglyceride (1-18:0, 2-16:1, 3-18:0) [endoplasmic reticulum membrane]
   Genes: DGA1
   Evidence: PMID 22345606

90. diacylglycerol acyltransferase (1-18:0, 2-16:1, 3-18:1), ER membrane, EC 2.3.1.20, 2.3.1.22, 2.3.1.26
   0.00192637 prot_P25628 [cytoplasm] + oleoyl-CoA [endoplasmic reticulum membrane] + diglyceride (1-18:0, 2-16:1) [endoplasmic reticulum membrane] → CoA [endoplasmic reticulum membrane] + triglyceride (1-18:0, 2-16:1, 3-18:1) [endoplasmic reticulum membrane]
   Genes: ARE1
   Evidence: PMID 22345606

91. PE (1-16:0, 2-18:1) diacylglycerol (1-18:0, 2-16:1) acyltransferase, ER membrane (reversible), EC 2.3.1.158
   6048.08 prot_P40345 [cytoplasm] + triglyceride (1-18:0, 2-16:1, 3-18:1) [endoplasmic reticulum membrane] + 1-acylglycerophosphoethanolamine (16:0) [endoplasmic reticulum membrane] → diglyceride (1-18:0, 2-16:1) [endoplasmic reticulum membrane] + phosphatidylethanolamine (1-16:0, 2-18:1) [endoplasmic reticulum membrane]
   Genes: LRO1
   Evidence: PMID 22345606

92. diacylglycerol acyltransferase (1-18:0, 2-16:1, 3-18:1), ER membrane, EC 2.3.1.20, 2.3.1.22, 2.3.1.26
   0.0019912 prot_P53629 [cytoplasm] + oleoyl-CoA [endoplasmic reticulum membrane] + diglyceride (1-18:0, 2-16:1) [endoplasmic reticulum membrane] → CoA [endoplasmic reticulum membrane] + triglyceride (1-18:0, 2-16:1, 3-18:1) [endoplasmic reticulum membrane]
   Genes: ARE2
   Evidence: PMID 22345606

93. PE (1-16:1, 2-18:1) diacylglycerol (1-18:0, 2-16:1) acyltransferase, ER membrane (reversible), EC 2.3.1.158
   6048.08 prot_P40345 [cytoplasm] + triglyceride (1-18:0, 2-16:1, 3-18:1) [endoplasmic reticulum membrane] + 1-acylglycerophosphoethanolamine (16:1) [endoplasmic reticulum membrane] → diglyceride (1-18:0, 2-16:1) [endoplasmic reticulum membrane] + phosphatidylethanolamine (1-16:1, 2-18:1) [endoplasmic reticulum membrane]
   Genes: LRO1
   Evidence: PMID 22345606

94. diacylglycerol acyltransferase (1-18:0, 2-16:1, 3-18:1), ER membrane, EC 2.3.1.20, 2.3.1.22, 2.3.1.26
   14.4055 prot_Q08650 [cytoplasm] + oleoyl-CoA [endoplasmic reticulum membrane] + diglyceride (1-18:0, 2-16:1) [endoplasmic reticulum membrane] → CoA [endoplasmic reticulum membrane] + triglyceride (1-18:0, 2-16:1, 3-18:1) [endoplasmic reticulum membrane]
   Genes: DGA1
   Evidence: PMID 22345606

95. PE (1-18:0, 2-18:1) diacylglycerol (1-18:0, 2-16:1) acyltransferase, ER membrane (reversible), EC 2.3.1.158
   6048.08 prot_P40345 [cytoplasm] + triglyceride (1-18:0, 2-16:1, 3-18:1) [endoplasmic reticulum membrane] + 1-acylglycerophosphoethanolamine (18:0) [endoplasmic reticulum membrane] → diglyceride (1-18:0, 2-16:1) [endoplasmic reticulum membrane] + phosphatidylethanolamine (1-18:0, 2-18:1) [endoplasmic reticulum membrane]
   Genes: LRO1
   Evidence: PMID 22345606

96. PE (1-16:0, 2-16:1) diacylglycerol (1-18:0, 2-16:1) acyltransferase, ER membrane, EC 2.3.1.158
   6048.08 prot_P40345 [cytoplasm] + diglyceride (1-18:0, 2-16:1) [endoplasmic reticulum membrane] + phosphatidylethanolamine (1-16:0, 2-16:1) [endoplasmic reticulum membrane] → triglyceride (1-18:0, 2-16:1, 3-16:1) [endoplasmic reticulum membrane] + 1-acylglycerophosphoethanolamine (16:0) [endoplasmic reticulum membrane]
   Genes: LRO1
   Evidence: PMID 22345606

97. PE (1-18:1, 2-16:1) diacylglycerol (1-18:0, 2-16:1) acyltransferase, ER membrane (reversible), EC 2.3.1.158
   6048.08 prot_P40345 [cytoplasm] + triglyceride (1-18:0, 2-16:1, 3-16:1) [endoplasmic reticulum membrane] + 1-acylglycerophosphoethanolamine (18:1) [endoplasmic reticulum membrane] → diglyceride (1-18:0, 2-16:1) [endoplasmic reticulum membrane] + phosphatidylethanolamine (1-18:1, 2-16:1) [endoplasmic reticulum membrane]
   Genes: LRO1
   Evidence: PMID 22345606

98. PE (1-16:1, 2-16:1) diacylglycerol (1-18:0, 2-16:1) acyltransferase, ER membrane, EC 2.3.1.158
   6048.08 prot_P40345 [cytoplasm] + diglyceride (1-18:0, 2-16:1) [endoplasmic reticulum membrane] + phosphatidylethanolamine (1-16:1, 2-16:1) [endoplasmic reticulum membrane] → triglyceride (1-18:0, 2-16:1, 3-16:1) [endoplasmic reticulum membrane] + 1-acylglycerophosphoethanolamine (16:1) [endoplasmic reticulum membrane]
   Genes: LRO1
   Evidence: PMID 22345606

99. PC (1-16:1, 2-16:1) diacylglycerol (1-18:0, 2-16:1) acyltransferase, ER membrane (reversible), EC 2.3.1.158
   6048.08 prot_P40345 [cytoplasm] + triglyceride (1-18:0, 2-16:1, 3-16:1) [endoplasmic reticulum membrane] + 1-acylglycerophosphocholine (16:1) [endoplasmic reticulum membrane] → diglyceride (1-18:0, 2-16:1) [endoplasmic reticulum membrane] + phosphatidylcholine (1-16:1, 2-16:1) [endoplasmic reticulum membrane]
   Genes: LRO1
   Evidence: PMID 22345606

100. PE (1-18:0, 2-16:1) diacylglycerol (1-18:0, 2-16:1) acyltransferase, ER membrane, EC 2.3.1.158
   6048.08 prot_P40345 [cytoplasm] + diglyceride (1-18:0, 2-16:1) [endoplasmic reticulum membrane] + phosphatidylethanolamine (1-18:0, 2-16:1) [endoplasmic reticulum membrane] → triglyceride (1-18:0, 2-16:1, 3-16:1) [endoplasmic reticulum membrane] + 1-acylglycerophosphoethanolamine (18:0) [endoplasmic reticulum membrane]
   Genes: LRO1
   Evidence: PMID 22345606

101. PC (1-18:0, 2-16:1) diacylglycerol (1-18:0, 2-16:1) acyltransferase, ER membrane (reversible), EC 2.3.1.158
   6048.08 prot_P40345 [cytoplasm] + triglyceride (1-18:0, 2-16:1, 3-16:1) [endoplasmic reticulum membrane] + 1-acylglycerophosphocholine (18:0) [endoplasmic reticulum membrane] → diglyceride (1-18:0, 2-16:1) [endoplasmic reticulum membrane] + phosphatidylcholine (1-18:0, 2-16:1) [endoplasmic reticulum membrane]
   Genes: LRO1
   Evidence: PMID 22345606

102. PE (1-18:1, 2-16:1) diacylglycerol (1-18:0, 2-16:1) acyltransferase, ER membrane, EC 2.3.1.158
   6048.08 prot_P40345 [cytoplasm] + diglyceride (1-18:0, 2-16:1) [endoplasmic reticulum membrane] + phosphatidylethanolamine (1-18:1, 2-16:1) [endoplasmic reticulum membrane] → triglyceride (1-18:0, 2-16:1, 3-16:1) [endoplasmic reticulum membrane] + 1-acylglycerophosphoethanolamine (18:1) [endoplasmic reticulum membrane]
   Genes: LRO1
   Evidence: PMID 22345606

103. PC (1-18:1, 2-16:1) diacylglycerol (1-18:0, 2-16:1) acyltransferase, ER membrane (reversible), EC 2.3.1.158
   6048.08 prot_P40345 [cytoplasm] + triglyceride (1-18:0, 2-16:1, 3-16:1) [endoplasmic reticulum membrane] + 1-acylglycerophosphocholine (18:1) [endoplasmic reticulum membrane] → diglyceride (1-18:0, 2-16:1) [endoplasmic reticulum membrane] + phosphatidylcholine (1-18:1, 2-16:1) [endoplasmic reticulum membrane]
   Genes: LRO1
   Evidence: PMID 22345606

104. PE (1-16:0, 2-18:1) diacylglycerol (1-18:0, 2-16:1) acyltransferase, ER membrane, EC 2.3.1.158
   6048.08 prot_P40345 [cytoplasm] + diglyceride (1-18:0, 2-16:1) [endoplasmic reticulum membrane] + phosphatidylethanolamine (1-16:0, 2-18:1) [endoplasmic reticulum membrane] → triglyceride (1-18:0, 2-16:1, 3-18:1) [endoplasmic reticulum membrane] + 1-acylglycerophosphoethanolamine (16:0) [endoplasmic reticulum membrane]
   Genes: LRO1
   Evidence: PMID 22345606

105. PE (1-18:1, 2-18:1) diacylglycerol (1-18:0, 2-16:1) acyltransferase, ER membrane (reversible), EC 2.3.1.158
   6048.08 prot_P40345 [cytoplasm] + triglyceride (1-18:0, 2-16:1, 3-18:1) [endoplasmic reticulum membrane] + 1-acylglycerophosphoethanolamine (18:1) [endoplasmic reticulum membrane] → diglyceride (1-18:0, 2-16:1) [endoplasmic reticulum membrane] + phosphatidylethanolamine (1-18:1, 2-18:1) [endoplasmic reticulum membrane]
   Genes: LRO1
   Evidence: PMID 22345606

106. PE (1-16:1, 2-18:1) diacylglycerol (1-18:0, 2-16:1) acyltransferase, ER membrane, EC 2.3.1.158
   6048.08 prot_P40345 [cytoplasm] + diglyceride (1-18:0, 2-16:1) [endoplasmic reticulum membrane] + phosphatidylethanolamine (1-16:1, 2-18:1) [endoplasmic reticulum membrane] → triglyceride (1-18:0, 2-16:1, 3-18:1) [endoplasmic reticulum membrane] + 1-acylglycerophosphoethanolamine (16:1) [endoplasmic reticulum membrane]
   Genes: LRO1
   Evidence: PMID 22345606

107. PC (1-16:0, 2-18:1) diacylglycerol (1-18:0, 2-16:1) acyltransferase, ER membrane (reversible), EC 2.3.1.158
   6048.08 prot_P40345 [cytoplasm] + triglyceride (1-18:0, 2-16:1, 3-18:1) [endoplasmic reticulum membrane] + 1-acylglycerophosphocholine (16:0) [endoplasmic reticulum membrane] → diglyceride (1-18:0, 2-16:1) [endoplasmic reticulum membrane] + phosphatidylcholine (1-16:0, 2-18:1) [endoplasmic reticulum membrane]
   Genes: LRO1
   Evidence: PMID 22345606

108. PE (1-18:0, 2-18:1) diacylglycerol (1-18:0, 2-16:1) acyltransferase, ER membrane, EC 2.3.1.158
   6048.08 prot_P40345 [cytoplasm] + diglyceride (1-18:0, 2-16:1) [endoplasmic reticulum membrane] + phosphatidylethanolamine (1-18:0, 2-18:1) [endoplasmic reticulum membrane] → triglyceride (1-18:0, 2-16:1, 3-18:1) [endoplasmic reticulum membrane] + 1-acylglycerophosphoethanolamine (18:0) [endoplasmic reticulum membrane]
   Genes: LRO1
   Evidence: PMID 22345606

109. PC (1-16:1, 2-18:1) diacylglycerol (1-18:0, 2-16:1) acyltransferase, ER membrane (reversible), EC 2.3.1.158
   6048.08 prot_P40345 [cytoplasm] + triglyceride (1-18:0, 2-16:1, 3-18:1) [endoplasmic reticulum membrane] + 1-acylglycerophosphocholine (16:1) [endoplasmic reticulum membrane] → diglyceride (1-18:0, 2-16:1) [endoplasmic reticulum membrane] + phosphatidylcholine (1-16:1, 2-18:1) [endoplasmic reticulum membrane]
   Genes: LRO1
   Evidence: PMID 22345606

110. PE (1-18:1, 2-18:1) diacylglycerol (1-18:0, 2-16:1) acyltransferase, ER membrane, EC 2.3.1.158
   6048.08 prot_P40345 [cytoplasm] + diglyceride (1-18:0, 2-16:1) [endoplasmic reticulum membrane] + phosphatidylethanolamine (1-18:1, 2-18:1) [endoplasmic reticulum membrane] → triglyceride (1-18:0, 2-16:1, 3-18:1) [endoplasmic reticulum membrane] + 1-acylglycerophosphoethanolamine (18:1) [endoplasmic reticulum membrane]
   Genes: LRO1
   Evidence: PMID 22345606

111. PC (1-18:0, 2-18:1) diacylglycerol (1-18:0, 2-16:1) acyltransferase, ER membrane (reversible), EC 2.3.1.158
   6048.08 prot_P40345 [cytoplasm] + triglyceride (1-18:0, 2-16:1, 3-18:1) [endoplasmic reticulum membrane] + 1-acylglycerophosphocholine (18:0) [endoplasmic reticulum membrane] → diglyceride (1-18:0, 2-16:1) [endoplasmic reticulum membrane] + phosphatidylcholine (1-18:0, 2-18:1) [endoplasmic reticulum membrane]
   Genes: LRO1
   Evidence: PMID 22345606

112. PC (1-16:0, 2-16:1) diacylglycerol (1-18:0, 2-16:1) acyltransferase, ER membrane, EC 2.3.1.158
   6048.08 prot_P40345 [cytoplasm] + diglyceride (1-18:0, 2-16:1) [endoplasmic reticulum membrane] + phosphatidylcholine (1-16:0, 2-16:1) [endoplasmic reticulum membrane] → triglyceride (1-18:0, 2-16:1, 3-16:1) [endoplasmic reticulum membrane] + 1-acylglycerophosphocholine (16:0) [endoplasmic reticulum membrane]
   Genes: LRO1
   Evidence: PMID 22345606

113. PC (1-16:0, 2-16:1) diacylglycerol (1-18:1, 2-16:1) acyltransferase, ER membrane (reversible), EC 2.3.1.158
   6048.08 prot_P40345 [cytoplasm] + triglyceride (1-18:1, 2-16:1, 3-16:1) [endoplasmic reticulum membrane] + 1-acylglycerophosphocholine (16:0) [endoplasmic reticulum membrane] → diglyceride (1-18:1, 2-16:1) [endoplasmic reticulum membrane] + phosphatidylcholine (1-16:0, 2-16:1) [endoplasmic reticulum membrane]
   Genes: LRO1
   Evidence: PMID 22345606

114. diacylglycerol acyltransferase (1-18:1, 2-16:1, 3-16:0), ER membrane, EC 2.3.1.20, 2.3.1.22, 2.3.1.26
   0.00192637 prot_P25628 [cytoplasm] + palmitoyl-CoA [endoplasmic reticulum membrane] + diglyceride (1-18:1, 2-16:1) [endoplasmic reticulum membrane] → CoA [endoplasmic reticulum membrane] + triglyceride (1-18:1, 2-16:1, 3-16:0) [endoplasmic reticulum membrane]
   Genes: ARE1
   Evidence: PMID 22345606

115. diacylglycerol acyltransferase (1-18:1, 2-16:1, 3-16:0), ER membrane, EC 2.3.1.20, 2.3.1.22, 2.3.1.26
   0.0019912 prot_P53629 [cytoplasm] + palmitoyl-CoA [endoplasmic reticulum membrane] + diglyceride (1-18:1, 2-16:1) [endoplasmic reticulum membrane] → CoA [endoplasmic reticulum membrane] + triglyceride (1-18:1, 2-16:1, 3-16:0) [endoplasmic reticulum membrane]
   Genes: ARE2
   Evidence: PMID 22345606

116. diacylglycerol acyltransferase (1-18:1, 2-16:1, 3-16:0), ER membrane, EC 2.3.1.20, 2.3.1.22, 2.3.1.26
   14.4055 prot_Q08650 [cytoplasm] + palmitoyl-CoA [endoplasmic reticulum membrane] + diglyceride (1-18:1, 2-16:1) [endoplasmic reticulum membrane] → CoA [endoplasmic reticulum membrane] + triglyceride (1-18:1, 2-16:1, 3-16:0) [endoplasmic reticulum membrane]
   Genes: DGA1
   Evidence: PMID 22345606

117. diacylglycerol acyltransferase (1-18:1, 2-16:1, 3-16:1), ER membrane, EC 2.3.1.20, 2.3.1.22, 2.3.1.26
   0.00192637 prot_P25628 [cytoplasm] + palmitoleoyl-CoA(4-) [endoplasmic reticulum membrane] + diglyceride (1-18:1, 2-16:1) [endoplasmic reticulum membrane] → CoA [endoplasmic reticulum membrane] + triglyceride (1-18:1, 2-16:1, 3-16:1) [endoplasmic reticulum membrane]
   Genes: ARE1
   Evidence: PMID 22345606

118. PE (1-16:0, 2-16:1) diacylglycerol (1-18:1, 2-16:1) acyltransferase, ER membrane (reversible), EC 2.3.1.158
   6048.08 prot_P40345 [cytoplasm] + triglyceride (1-18:1, 2-16:1, 3-16:1) [endoplasmic reticulum membrane] + 1-acylglycerophosphoethanolamine (16:0) [endoplasmic reticulum membrane] → diglyceride (1-18:1, 2-16:1) [endoplasmic reticulum membrane] + phosphatidylethanolamine (1-16:0, 2-16:1) [endoplasmic reticulum membrane]
   Genes: LRO1
   Evidence: PMID 22345606

119. diacylglycerol acyltransferase (1-18:1, 2-16:1, 3-16:1), ER membrane, EC 2.3.1.20, 2.3.1.22, 2.3.1.26
   0.0019912 prot_P53629 [cytoplasm] + palmitoleoyl-CoA(4-) [endoplasmic reticulum membrane] + diglyceride (1-18:1, 2-16:1) [endoplasmic reticulum membrane] → CoA [endoplasmic reticulum membrane] + triglyceride (1-18:1, 2-16:1, 3-16:1) [endoplasmic reticulum membrane]
   Genes: ARE2
   Evidence: PMID 22345606

120. PE (1-16:1, 2-16:1) diacylglycerol (1-18:1, 2-16:1) acyltransferase, ER membrane (reversible), EC 2.3.1.158
   6048.08 prot_P40345 [cytoplasm] + triglyceride (1-18:1, 2-16:1, 3-16:1) [endoplasmic reticulum membrane] + 1-acylglycerophosphoethanolamine (16:1) [endoplasmic reticulum membrane] → diglyceride (1-18:1, 2-16:1) [endoplasmic reticulum membrane] + phosphatidylethanolamine (1-16:1, 2-16:1) [endoplasmic reticulum membrane]
   Genes: LRO1
   Evidence: PMID 22345606

121. diacylglycerol acyltransferase (1-18:1, 2-16:1, 3-16:1), ER membrane, EC 2.3.1.20, 2.3.1.22, 2.3.1.26
   14.4055 prot_Q08650 [cytoplasm] + palmitoleoyl-CoA(4-) [endoplasmic reticulum membrane] + diglyceride (1-18:1, 2-16:1) [endoplasmic reticulum membrane] → CoA [endoplasmic reticulum membrane] + triglyceride (1-18:1, 2-16:1, 3-16:1) [endoplasmic reticulum membrane]
   Genes: DGA1
   Evidence: PMID 22345606

122. PE (1-18:0, 2-16:1) diacylglycerol (1-18:1, 2-16:1) acyltransferase, ER membrane (reversible), EC 2.3.1.158
   6048.08 prot_P40345 [cytoplasm] + triglyceride (1-18:1, 2-16:1, 3-16:1) [endoplasmic reticulum membrane] + 1-acylglycerophosphoethanolamine (18:0) [endoplasmic reticulum membrane] → diglyceride (1-18:1, 2-16:1) [endoplasmic reticulum membrane] + phosphatidylethanolamine (1-18:0, 2-16:1) [endoplasmic reticulum membrane]
   Genes: LRO1
   Evidence: PMID 22345606

123. diacylglycerol acyltransferase (1-18:1, 2-16:1, 3-18:0), ER membrane, EC 2.3.1.20, 2.3.1.22, 2.3.1.26
   0.00192637 prot_P25628 [cytoplasm] + stearoyl-CoA [endoplasmic reticulum membrane] + diglyceride (1-18:1, 2-16:1) [endoplasmic reticulum membrane] → CoA [endoplasmic reticulum membrane] + triglyceride (1-18:1, 2-16:1, 3-18:0) [endoplasmic reticulum membrane]
   Genes: ARE1
   Evidence: PMID 22345606

124. diacylglycerol acyltransferase (1-18:1, 2-16:1, 3-18:0), ER membrane, EC 2.3.1.20, 2.3.1.22, 2.3.1.26
   0.0019912 prot_P53629 [cytoplasm] + stearoyl-CoA [endoplasmic reticulum membrane] + diglyceride (1-18:1, 2-16:1) [endoplasmic reticulum membrane] → CoA [endoplasmic reticulum membrane] + triglyceride (1-18:1, 2-16:1, 3-18:0) [endoplasmic reticulum membrane]
   Genes: ARE2
   Evidence: PMID 22345606

125. diacylglycerol acyltransferase (1-18:1, 2-16:1, 3-18:0), ER membrane, EC 2.3.1.20, 2.3.1.22, 2.3.1.26
   14.4055 prot_Q08650 [cytoplasm] + stearoyl-CoA [endoplasmic reticulum membrane] + diglyceride (1-18:1, 2-16:1) [endoplasmic reticulum membrane] → CoA [endoplasmic reticulum membrane] + triglyceride (1-18:1, 2-16:1, 3-18:0) [endoplasmic reticulum membrane]
   Genes: DGA1
   Evidence: PMID 22345606

126. diacylglycerol acyltransferase (1-18:1, 2-16:1, 3-18:1), ER membrane, EC 2.3.1.20, 2.3.1.22, 2.3.1.26
   0.00192637 prot_P25628 [cytoplasm] + oleoyl-CoA [endoplasmic reticulum membrane] + diglyceride (1-18:1, 2-16:1) [endoplasmic reticulum membrane] → CoA [endoplasmic reticulum membrane] + triglyceride (1-18:1, 2-16:1, 3-18:1) [endoplasmic reticulum membrane]
   Genes: ARE1
   Evidence: PMID 22345606

127. PE (1-16:0, 2-18:1) diacylglycerol (1-18:1, 2-16:1) acyltransferase, ER membrane (reversible), EC 2.3.1.158
   6048.08 prot_P40345 [cytoplasm] + triglyceride (1-18:1, 2-16:1, 3-18:1) [endoplasmic reticulum membrane] + 1-acylglycerophosphoethanolamine (16:0) [endoplasmic reticulum membrane] → diglyceride (1-18:1, 2-16:1) [endoplasmic reticulum membrane] + phosphatidylethanolamine (1-16:0, 2-18:1) [endoplasmic reticulum membrane]
   Genes: LRO1
   Evidence: PMID 22345606

128. diacylglycerol acyltransferase (1-18:1, 2-16:1, 3-18:1), ER membrane, EC 2.3.1.20, 2.3.1.22, 2.3.1.26
   0.0019912 prot_P53629 [cytoplasm] + oleoyl-CoA [endoplasmic reticulum membrane] + diglyceride (1-18:1, 2-16:1) [endoplasmic reticulum membrane] → CoA [endoplasmic reticulum membrane] + triglyceride (1-18:1, 2-16:1, 3-18:1) [endoplasmic reticulum membrane]
   Genes: ARE2
   Evidence: PMID 22345606

129. PE (1-16:1, 2-18:1) diacylglycerol (1-18:1, 2-16:1) acyltransferase, ER membrane (reversible), EC 2.3.1.158
   6048.08 prot_P40345 [cytoplasm] + triglyceride (1-18:1, 2-16:1, 3-18:1) [endoplasmic reticulum membrane] + 1-acylglycerophosphoethanolamine (16:1) [endoplasmic reticulum membrane] → diglyceride (1-18:1, 2-16:1) [endoplasmic reticulum membrane] + phosphatidylethanolamine (1-16:1, 2-18:1) [endoplasmic reticulum membrane]
   Genes: LRO1
   Evidence: PMID 22345606

130. diacylglycerol acyltransferase (1-18:1, 2-16:1, 3-18:1), ER membrane, EC 2.3.1.20, 2.3.1.22, 2.3.1.26
   14.4055 prot_Q08650 [cytoplasm] + oleoyl-CoA [endoplasmic reticulum membrane] + diglyceride (1-18:1, 2-16:1) [endoplasmic reticulum membrane] → CoA [endoplasmic reticulum membrane] + triglyceride (1-18:1, 2-16:1, 3-18:1) [endoplasmic reticulum membrane]
   Genes: DGA1
   Evidence: PMID 22345606

131. PE (1-18:0, 2-18:1) diacylglycerol (1-18:1, 2-16:1) acyltransferase, ER membrane (reversible), EC 2.3.1.158
   6048.08 prot_P40345 [cytoplasm] + triglyceride (1-18:1, 2-16:1, 3-18:1) [endoplasmic reticulum membrane] + 1-acylglycerophosphoethanolamine (18:0) [endoplasmic reticulum membrane] → diglyceride (1-18:1, 2-16:1) [endoplasmic reticulum membrane] + phosphatidylethanolamine (1-18:0, 2-18:1) [endoplasmic reticulum membrane]
   Genes: LRO1
   Evidence: PMID 22345606

132. PE (1-16:0, 2-16:1) diacylglycerol (1-18:1, 2-16:1) acyltransferase, ER membrane, EC 2.3.1.158
   6048.08 prot_P40345 [cytoplasm] + diglyceride (1-18:1, 2-16:1) [endoplasmic reticulum membrane] + phosphatidylethanolamine (1-16:0, 2-16:1) [endoplasmic reticulum membrane] → triglyceride (1-18:1, 2-16:1, 3-16:1) [endoplasmic reticulum membrane] + 1-acylglycerophosphoethanolamine (16:0) [endoplasmic reticulum membrane]
   Genes: LRO1
   Evidence: PMID 22345606

133. PE (1-18:1, 2-16:1) diacylglycerol (1-18:1, 2-16:1) acyltransferase, ER membrane (reversible), EC 2.3.1.158
   6048.08 prot_P40345 [cytoplasm] + triglyceride (1-18:1, 2-16:1, 3-16:1) [endoplasmic reticulum membrane] + 1-acylglycerophosphoethanolamine (18:1) [endoplasmic reticulum membrane] → diglyceride (1-18:1, 2-16:1) [endoplasmic reticulum membrane] + phosphatidylethanolamine (1-18:1, 2-16:1) [endoplasmic reticulum membrane]
   Genes: LRO1
   Evidence: PMID 22345606

134. PE (1-16:1, 2-16:1) diacylglycerol (1-18:1, 2-16:1) acyltransferase, ER membrane, EC 2.3.1.158
   6048.08 prot_P40345 [cytoplasm] + diglyceride (1-18:1, 2-16:1) [endoplasmic reticulum membrane] + phosphatidylethanolamine (1-16:1, 2-16:1) [endoplasmic reticulum membrane] → triglyceride (1-18:1, 2-16:1, 3-16:1) [endoplasmic reticulum membrane] + 1-acylglycerophosphoethanolamine (16:1) [endoplasmic reticulum membrane]
   Genes: LRO1
   Evidence: PMID 22345606

135. PC (1-16:1, 2-16:1) diacylglycerol (1-18:1, 2-16:1) acyltransferase, ER membrane (reversible), EC 2.3.1.158
   6048.08 prot_P40345 [cytoplasm] + triglyceride (1-18:1, 2-16:1, 3-16:1) [endoplasmic reticulum membrane] + 1-acylglycerophosphocholine (16:1) [endoplasmic reticulum membrane] → diglyceride (1-18:1, 2-16:1) [endoplasmic reticulum membrane] + phosphatidylcholine (1-16:1, 2-16:1) [endoplasmic reticulum membrane]
   Genes: LRO1
   Evidence: PMID 22345606

136. PE (1-18:0, 2-16:1) diacylglycerol (1-18:1, 2-16:1) acyltransferase, ER membrane, EC 2.3.1.158
   6048.08 prot_P40345 [cytoplasm] + diglyceride (1-18:1, 2-16:1) [endoplasmic reticulum membrane] + phosphatidylethanolamine (1-18:0, 2-16:1) [endoplasmic reticulum membrane] → triglyceride (1-18:1, 2-16:1, 3-16:1) [endoplasmic reticulum membrane] + 1-acylglycerophosphoethanolamine (18:0) [endoplasmic reticulum membrane]
   Genes: LRO1
   Evidence: PMID 22345606

137. PC (1-18:0, 2-16:1) diacylglycerol (1-18:1, 2-16:1) acyltransferase, ER membrane (reversible), EC 2.3.1.158
   6048.08 prot_P40345 [cytoplasm] + triglyceride (1-18:1, 2-16:1, 3-16:1) [endoplasmic reticulum membrane] + 1-acylglycerophosphocholine (18:0) [endoplasmic reticulum membrane] → diglyceride (1-18:1, 2-16:1) [endoplasmic reticulum membrane] + phosphatidylcholine (1-18:0, 2-16:1) [endoplasmic reticulum membrane]
   Genes: LRO1
   Evidence: PMID 22345606

138. PE (1-18:1, 2-16:1) diacylglycerol (1-18:1, 2-16:1) acyltransferase, ER membrane, EC 2.3.1.158
   6048.08 prot_P40345 [cytoplasm] + diglyceride (1-18:1, 2-16:1) [endoplasmic reticulum membrane] + phosphatidylethanolamine (1-18:1, 2-16:1) [endoplasmic reticulum membrane] → triglyceride (1-18:1, 2-16:1, 3-16:1) [endoplasmic reticulum membrane] + 1-acylglycerophosphoethanolamine (18:1) [endoplasmic reticulum membrane]
   Genes: LRO1
   Evidence: PMID 22345606

139. PC (1-18:1, 2-16:1) diacylglycerol (1-18:1, 2-16:1) acyltransferase, ER membrane (reversible), EC 2.3.1.158
   6048.08 prot_P40345 [cytoplasm] + triglyceride (1-18:1, 2-16:1, 3-16:1) [endoplasmic reticulum membrane] + 1-acylglycerophosphocholine (18:1) [endoplasmic reticulum membrane] → diglyceride (1-18:1, 2-16:1) [endoplasmic reticulum membrane] + phosphatidylcholine (1-18:1, 2-16:1) [endoplasmic reticulum membrane]
   Genes: LRO1
   Evidence: PMID 22345606

140. PE (1-16:0, 2-18:1) diacylglycerol (1-18:1, 2-16:1) acyltransferase, ER membrane, EC 2.3.1.158
   6048.08 prot_P40345 [cytoplasm] + diglyceride (1-18:1, 2-16:1) [endoplasmic reticulum membrane] + phosphatidylethanolamine (1-16:0, 2-18:1) [endoplasmic reticulum membrane] → triglyceride (1-18:1, 2-16:1, 3-18:1) [endoplasmic reticulum membrane] + 1-acylglycerophosphoethanolamine (16:0) [endoplasmic reticulum membrane]
   Genes: LRO1
   Evidence: PMID 22345606

141. PE (1-18:1, 2-18:1) diacylglycerol (1-18:1, 2-16:1) acyltransferase, ER membrane (reversible), EC 2.3.1.158
   6048.08 prot_P40345 [cytoplasm] + triglyceride (1-18:1, 2-16:1, 3-18:1) [endoplasmic reticulum membrane] + 1-acylglycerophosphoethanolamine (18:1) [endoplasmic reticulum membrane] → diglyceride (1-18:1, 2-16:1) [endoplasmic reticulum membrane] + phosphatidylethanolamine (1-18:1, 2-18:1) [endoplasmic reticulum membrane]
   Genes: LRO1
   Evidence: PMID 22345606

142. PE (1-16:1, 2-18:1) diacylglycerol (1-18:1, 2-16:1) acyltransferase, ER membrane, EC 2.3.1.158
   6048.08 prot_P40345 [cytoplasm] + diglyceride (1-18:1, 2-16:1) [endoplasmic reticulum membrane] + phosphatidylethanolamine (1-16:1, 2-18:1) [endoplasmic reticulum membrane] → triglyceride (1-18:1, 2-16:1, 3-18:1) [endoplasmic reticulum membrane] + 1-acylglycerophosphoethanolamine (16:1) [endoplasmic reticulum membrane]
   Genes: LRO1
   Evidence: PMID 22345606

143. PC (1-16:0, 2-18:1) diacylglycerol (1-18:1, 2-16:1) acyltransferase, ER membrane (reversible), EC 2.3.1.158
   6048.08 prot_P40345 [cytoplasm] + triglyceride (1-18:1, 2-16:1, 3-18:1) [endoplasmic reticulum membrane] + 1-acylglycerophosphocholine (16:0) [endoplasmic reticulum membrane] → diglyceride (1-18:1, 2-16:1) [endoplasmic reticulum membrane] + phosphatidylcholine (1-16:0, 2-18:1) [endoplasmic reticulum membrane]
   Genes: LRO1
   Evidence: PMID 22345606

144. PE (1-18:0, 2-18:1) diacylglycerol (1-18:1, 2-16:1) acyltransferase, ER membrane, EC 2.3.1.158
   6048.08 prot_P40345 [cytoplasm] + diglyceride (1-18:1, 2-16:1) [endoplasmic reticulum membrane] + phosphatidylethanolamine (1-18:0, 2-18:1) [endoplasmic reticulum membrane] → triglyceride (1-18:1, 2-16:1, 3-18:1) [endoplasmic reticulum membrane] + 1-acylglycerophosphoethanolamine (18:0) [endoplasmic reticulum membrane]
   Genes: LRO1
   Evidence: PMID 22345606

145. PC (1-16:1, 2-18:1) diacylglycerol (1-18:1, 2-16:1) acyltransferase, ER membrane (reversible), EC 2.3.1.158
   6048.08 prot_P40345 [cytoplasm] + triglyceride (1-18:1, 2-16:1, 3-18:1) [endoplasmic reticulum membrane] + 1-acylglycerophosphocholine (16:1) [endoplasmic reticulum membrane] → diglyceride (1-18:1, 2-16:1) [endoplasmic reticulum membrane] + phosphatidylcholine (1-16:1, 2-18:1) [endoplasmic reticulum membrane]
   Genes: LRO1
   Evidence: PMID 22345606

146. PE (1-18:1, 2-18:1) diacylglycerol (1-18:1, 2-16:1) acyltransferase, ER membrane, EC 2.3.1.158
   6048.08 prot_P40345 [cytoplasm] + diglyceride (1-18:1, 2-16:1) [endoplasmic reticulum membrane] + phosphatidylethanolamine (1-18:1, 2-18:1) [endoplasmic reticulum membrane] → triglyceride (1-18:1, 2-16:1, 3-18:1) [endoplasmic reticulum membrane] + 1-acylglycerophosphoethanolamine (18:1) [endoplasmic reticulum membrane]
   Genes: LRO1
   Evidence: PMID 22345606

147. PC (1-18:0, 2-18:1) diacylglycerol (1-18:1, 2-16:1) acyltransferase, ER membrane (reversible), EC 2.3.1.158
   6048.08 prot_P40345 [cytoplasm] + triglyceride (1-18:1, 2-16:1, 3-18:1) [endoplasmic reticulum membrane] + 1-acylglycerophosphocholine (18:0) [endoplasmic reticulum membrane] → diglyceride (1-18:1, 2-16:1) [endoplasmic reticulum membrane] + phosphatidylcholine (1-18:0, 2-18:1) [endoplasmic reticulum membrane]
   Genes: LRO1
   Evidence: PMID 22345606

148. PC (1-16:0, 2-16:1) diacylglycerol (1-18:1, 2-16:1) acyltransferase, ER membrane, EC 2.3.1.158
   6048.08 prot_P40345 [cytoplasm] + diglyceride (1-18:1, 2-16:1) [endoplasmic reticulum membrane] + phosphatidylcholine (1-16:0, 2-16:1) [endoplasmic reticulum membrane] → triglyceride (1-18:1, 2-16:1, 3-16:1) [endoplasmic reticulum membrane] + 1-acylglycerophosphocholine (16:0) [endoplasmic reticulum membrane]
   Genes: LRO1
   Evidence: PMID 22345606

149. PC (1-16:0, 2-16:1) diacylglycerol (1-16:0, 2-18:1) acyltransferase, ER membrane (reversible), EC 2.3.1.158
   6048.08 prot_P40345 [cytoplasm] + triglyceride (1-16:0, 2-18:1, 3-16:1) [endoplasmic reticulum membrane] + 1-acylglycerophosphocholine (16:0) [endoplasmic reticulum membrane] → diglyceride (1-16:0, 2-18:1) [endoplasmic reticulum membrane] + phosphatidylcholine (1-16:0, 2-16:1) [endoplasmic reticulum membrane]
   Genes: LRO1
   Evidence: PMID 22345606

150. diacylglycerol acyltransferase (1-16:0, 2-18:1, 3-16:0), ER membrane, EC 2.3.1.20, 2.3.1.22, 2.3.1.26
   0.00192637 prot_P25628 [cytoplasm] + palmitoyl-CoA [endoplasmic reticulum membrane] + diglyceride (1-16:0, 2-18:1) [endoplasmic reticulum membrane] → CoA [endoplasmic reticulum membrane] + triglyceride (1-16:0, 2-18:1, 3-16:0) [endoplasmic reticulum membrane]
   Genes: ARE1
   Evidence: PMID 22345606

151. diacylglycerol acyltransferase (1-16:0, 2-18:1, 3-16:0), ER membrane, EC 2.3.1.20, 2.3.1.22, 2.3.1.26
   0.0019912 prot_P53629 [cytoplasm] + palmitoyl-CoA [endoplasmic reticulum membrane] + diglyceride (1-16:0, 2-18:1) [endoplasmic reticulum membrane] → CoA [endoplasmic reticulum membrane] + triglyceride (1-16:0, 2-18:1, 3-16:0) [endoplasmic reticulum membrane]
   Genes: ARE2
   Evidence: PMID 22345606

152. diacylglycerol acyltransferase (1-16:0, 2-18:1, 3-16:0), ER membrane, EC 2.3.1.20, 2.3.1.22, 2.3.1.26
   14.4055 prot_Q08650 [cytoplasm] + palmitoyl-CoA [endoplasmic reticulum membrane] + diglyceride (1-16:0, 2-18:1) [endoplasmic reticulum membrane] → CoA [endoplasmic reticulum membrane] + triglyceride (1-16:0, 2-18:1, 3-16:0) [endoplasmic reticulum membrane]
   Genes: DGA1
   Evidence: PMID 22345606

153. diacylglycerol acyltransferase (1-16:0, 2-18:1, 3-16:1), ER membrane, EC 2.3.1.20, 2.3.1.22, 2.3.1.26
   0.00192637 prot_P25628 [cytoplasm] + palmitoleoyl-CoA(4-) [endoplasmic reticulum membrane] + diglyceride (1-16:0, 2-18:1) [endoplasmic reticulum membrane] → CoA [endoplasmic reticulum membrane] + triglyceride (1-16:0, 2-18:1, 3-16:1) [endoplasmic reticulum membrane]
   Genes: ARE1
   Evidence: PMID 22345606

154. PE (1-16:0, 2-16:1) diacylglycerol (1-16:0, 2-18:1) acyltransferase, ER membrane (reversible), EC 2.3.1.158
   6048.08 prot_P40345 [cytoplasm] + triglyceride (1-16:0, 2-18:1, 3-16:1) [endoplasmic reticulum membrane] + 1-acylglycerophosphoethanolamine (16:0) [endoplasmic reticulum membrane] → diglyceride (1-16:0, 2-18:1) [endoplasmic reticulum membrane] + phosphatidylethanolamine (1-16:0, 2-16:1) [endoplasmic reticulum membrane]
   Genes: LRO1
   Evidence: PMID 22345606

155. diacylglycerol acyltransferase (1-16:0, 2-18:1, 3-16:1), ER membrane, EC 2.3.1.20, 2.3.1.22, 2.3.1.26
   0.0019912 prot_P53629 [cytoplasm] + palmitoleoyl-CoA(4-) [endoplasmic reticulum membrane] + diglyceride (1-16:0, 2-18:1) [endoplasmic reticulum membrane] → CoA [endoplasmic reticulum membrane] + triglyceride (1-16:0, 2-18:1, 3-16:1) [endoplasmic reticulum membrane]
   Genes: ARE2
   Evidence: PMID 22345606

156. PE (1-16:1, 2-16:1) diacylglycerol (1-16:0, 2-18:1) acyltransferase, ER membrane (reversible), EC 2.3.1.158
   6048.08 prot_P40345 [cytoplasm] + triglyceride (1-16:0, 2-18:1, 3-16:1) [endoplasmic reticulum membrane] + 1-acylglycerophosphoethanolamine (16:1) [endoplasmic reticulum membrane] → diglyceride (1-16:0, 2-18:1) [endoplasmic reticulum membrane] + phosphatidylethanolamine (1-16:1, 2-16:1) [endoplasmic reticulum membrane]
   Genes: LRO1
   Evidence: PMID 22345606

Subsystem: Glycerolipid metabolism